One subsystem of Lactobacillus paracasei subsp. paracasei CNCM I-4648 (Tjmoutinho/Lactobacillus), a genome-scale metabolic model of Lacticaseibacillus paracasei subsp. paracasei: 6 reactions and 1 gene.
The model file names no subsystems; reactions are grouped by the subsystem or pathway that their identifiers have in BiGG, VMH, KEGG or MetaCyc, so a group may be only a fragment of its pathway.

1. hydroxycinnamoyl-CoA:anthocyanidin 3,5-diglucoside 5-O-glucoside-6'''-O-hydroxycinnamoyltransferase, EC 2.3.1.153
   4-Coumaroyl-CoA + Pelargonin <=> CoA + Pelargonidin 3-O-beta-D-glucoside 5-O-(6-coumaroyl-beta-D-glucoside)  (cytosol)
   Genes: 1256215_._3_._peg_._1240

2. hydroxycinnamoyl-CoA:anthocyanidin 3,5-diglucoside 5-O-glucoside-6'''-O-hydroxycinnamoyltransferase, EC 2.3.1.153
   Caffeoyl-CoA + Cyanin <=> CoA + Cyanidin 3-glucoside 5-caffeoylglucoside  (cytosol)
   Genes: 1256215_._3_._peg_._1240

3. hydroxycinnamoyl-CoA:anthocyanidin 3,5-diglucoside 5-O-glucoside-6'''-O-hydroxycinnamoyltransferase, EC 2.3.1.153
   Caffeoyl-CoA + Delphin <=> CoA + Delphinidin 3-glucoside 5-caffoyl-glucoside  (cytosol)
   Genes: 1256215_._3_._peg_._1240

4. hydroxycinnamoyl-CoA:anthocyanidin 3,5-diglucoside 5-O-glucoside-6'''-O-hydroxycinnamoyltransferase, EC 2.3.1.153
   4-Coumaroyl-CoA + Delphin <=> CoA + Delphinidin 3-O-beta-D-glucoside 5-O-(6-coumaroyl-beta-D-glucoside)  (cytosol)
   Genes: 1256215_._3_._peg_._1240

5. hydroxycinnamoyl-CoA:anthocyanidin 3,5-diglucoside 5-O-glucoside-6'''-O-hydroxycinnamoyltransferase, EC 2.3.1.153
   Caffeoyl-CoA + Pelargonin <=> CoA + Pelargonidin 3-glucoside 5-caffeoylglucoside  (cytosol)
   Genes: 1256215_._3_._peg_._1240

6. hydroxycinnamoyl-CoA:anthocyanidin 3,5-diglucoside 5-O-glucoside-6'''-O-hydroxycinnamoyltransferase, EC 2.3.1.153
   4-Coumaroyl-CoA + Cyanin <=> CoA + Cyanidin 3-O-beta-D-glucoside 5-O-(6-coumaroyl-beta-D-glucoside)  (cytosol)
   Genes: 1256215_._3_._peg_._1240

Subsystem: Anthocyanin biosynthesis